Path2Models BMID000000140445: Biosynthesis of vancomycin group antibiotics
Organism: Puniceispirillum marinum (strain IMCC1322)
2 reactions and 2 genes.
The model assigns no subsystems; reactions are grouped by the KEGG pathway of their KEGG reaction, so a group may be only a fragment of its pathway. Arrows are two-way because the pipeline did not curate directions.

1. 4,6-Dideoxy-4-oxo-dTDP-D-glucose 2,3-hydro-lyase (dTDP-3,4-dioxo-2,6-dideoxy-D-glucose-forming) (MNXR22120_i), EC 4.2.1.-
   H(+) + H2O + dTDP-3,4-dioxo-2,6-dideoxy-D-glucose <=> H(+) + dTDP-4-dehydro-6-deoxy-alpha-D-glucose  (intracellular)
   KEGG R05518, R06428

2. dTDPglucose 4,6-hydro-lyase (MNXR5009_i), EC 4.2.1.46
   H2O + dTDP-4-dehydro-6-deoxy-alpha-D-glucose <=> dTDP-alpha-D-glucose  (intracellular)
   Genes: SAR116_0979 or MetaCyc_GI1I_993_MONOMER
   KEGG R06513

Genes: SAR116_0979, MetaCyc_GI1I_993_MONOMER